# Degradation of aromatic compounds - Bacillus sp. 1NLA3E
KEGG pathway baci01220
Organism: Bacillus sp. 1NLA3E (Prokaryotes > Bacteria > Bacilli > Bacillus)
Derived from the reference map by orthology, which does not show that the pathway is active here.
Class: Pathway map

[Catechol meta-cleavage, catechol => acetyl-CoA / 4-methylcatechol => propanoyl-CoA (module M00569, complete in this genome)]
Step 1: Catechol => 2-Hydroxymuconate semialdehyde. Catechol + Oxygen <=> 2-Hydroxymuconate semialdehyde (R00816, EC 1.13.11.2). Catalysed by catechol 2,3-dioxygenase: B1NLA3E_08420, B1NLA3E_09260.
Step 2: 2-Hydroxymuconate semialdehyde => 2-Hydroxymuconate. 2-Hydroxymuconate semialdehyde + NAD+ + H2O <=> 2-Hydroxymuconate + NADH + H+ (R02762, EC 1.2.1.85). Catalysed by aminomuconate-semialdehyde/2-hydroxymuconate-6-semialdehyde dehydrogenase: B1NLA3E_08450, B1NLA3E_09290.
Step 3: 2-Hydroxymuconate <=> gamma-Oxalocrotonate (R03966, EC 5.3.2.6). Catalysed by 4-oxalocrotonate tautomerase: B1NLA3E_08445, B1NLA3E_09305, B1NLA3E_13495, B1NLA3E_13560, B1NLA3E_14310, B1NLA3E_21730.
Step 4: gamma-Oxalocrotonate => 2-Hydroxy-2,4-pentadienoate. gamma-Oxalocrotonate <=> 2-Hydroxy-2,4-pentadienoate + CO2 (R02602, EC 4.1.1.77). Catalysed by 2-oxo-3-hexenedioate decarboxylase: B1NLA3E_08440, B1NLA3E_09300.
Alternative to steps 2-4: 2-Hydroxymuconate semialdehyde => 2-Hydroxy-2,4-pentadienoate. 2-Hydroxy-2,4-pentadienoate + Formate <=> 2-Hydroxymuconate semialdehyde + H2O (R02604, EC 3.7.1.9). Catalysed by 2-hydroxymuconate-semialdehyde hydrolase: B1NLA3E_01490, B1NLA3E_14010.
Step 5: 2-Hydroxy-2,4-pentadienoate => 4-Hydroxy-2-oxopentanoate. 2-Hydroxy-2,4-pentadienoate + H2O <=> 4-Hydroxy-2-oxopentanoate (R02601, EC 4.2.1.80). Catalysed by 2-keto-4-pentenoate hydratase: B1NLA3E_08425, B1NLA3E_09295, B1NLA3E_13980.
Step 6: 4-Hydroxy-2-oxopentanoate => Pyruvate + Acetaldehyde. Acetaldehyde + Pyruvate <=> 4-Hydroxy-2-oxopentanoate (R00750, EC 4.1.3.39). Catalysed by 4-hydroxy 2-oxovalerate aldolase: B1NLA3E_08435, B1NLA3E_09195, B1NLA3E_11305, B1NLA3E_13970.
Step 7: Acetaldehyde => Acetyl-CoA. Acetaldehyde + CoA + NAD+ <=> Acetyl-CoA + NADH + H+ (R00228, EC 1.2.1.10). Catalysed by acetaldehyde dehydrogenase / alcohol dehydrogenase: B1NLA3E_07135, B1NLA3E_09900; acetaldehyde/propanal dehydrogenase: B1NLA3E_08430, B1NLA3E_09190, B1NLA3E_13975.
Step 8: New starting compound: 4-Methylcatechol => 2-Hydroxy-5-methyl-cis,cis-muconic semialdehyde. 4-Methylcatechol + Oxygen <=> 2-Hydroxy-5-methyl-cis,cis-muconic semialdehyde (R05295, EC 1.13.11.2). Catalysed by catechol 2,3-dioxygenase: B1NLA3E_08420, B1NLA3E_09260.
Step 9: 2-Hydroxy-5-methyl-cis,cis-muconic semialdehyde => 2-Hydroxy-5-methyl-cis,cis-muconate. 2-Hydroxy-5-methyl-cis,cis-muconic semialdehyde + NAD+ + H2O <=> 2-Hydroxy-5-methyl-cis,cis-muconate + NADH + H+ (R05353, EC 1.2.1.85). Catalysed by aminomuconate-semialdehyde/2-hydroxymuconate-6-semialdehyde dehydrogenase: B1NLA3E_08450, B1NLA3E_09290.
Step 10: 2-Hydroxy-5-methyl-cis,cis-muconate <=> 2-Oxo-5-methyl-cis-muconate (R05389, EC 5.3.2.6). Catalysed by 4-oxalocrotonate tautomerase: B1NLA3E_08445, B1NLA3E_09305, B1NLA3E_13495, B1NLA3E_13560, B1NLA3E_14310, B1NLA3E_21730.
Step 11: 2-Oxo-5-methyl-cis-muconate => 2-Hydroxy-cis-hex-2,4-dienoate. 2-Oxo-5-methyl-cis-muconate <=> 2-Hydroxy-cis-hex-2,4-dienoate + CO2 (R05374, EC 4.1.1.77). Catalysed by 2-oxo-3-hexenedioate decarboxylase: B1NLA3E_08440, B1NLA3E_09300.
Alternative to steps 9-11: 2-Hydroxy-5-methyl-cis,cis-muconic semialdehyde => 2-Hydroxy-cis-hex-2,4-dienoate. 2-Hydroxy-5-methyl-cis,cis-muconic semialdehyde + H2O <=> Formate + 2-Hydroxy-cis-hex-2,4-dienoate (R05865, EC 3.7.1.9). Catalysed by 2-hydroxymuconate-semialdehyde hydrolase: B1NLA3E_01490, B1NLA3E_14010.
Step 12: 2-Hydroxy-cis-hex-2,4-dienoate => 4-Hydroxy-2-oxohexanoic acid. Reaction R05864. No gene is listed for this step.
Step 13: 4-Hydroxy-2-oxohexanoic acid => Pyruvate + Propanal. Reaction R05298. No gene is listed for this step.
Step 14: Propanal => Propanoyl-CoA. Propanal + NAD+ + CoA <=> Propanoyl-CoA + NADH + H+ (R09097, EC 1.2.1.87). Catalysed by acetaldehyde/propanal dehydrogenase: B1NLA3E_08430, B1NLA3E_09190, B1NLA3E_13975.

[Further reactions]
4-Methylbenzyl alcohol => p-Tolualdehyde. 4-Methylbenzyl alcohol + NAD+ <=> p-Tolualdehyde + NADH + H+ (R05282, EC 1.1.1.90). Catalysed by aryl-alcohol dehydrogenase: B1NLA3E_14025.
2-Methylbenzyl alcohol => 2-Methylbenzaldehyde. 2-Methylbenzyl alcohol + NAD+ <=> 2-Methylbenzaldehyde + NADH + H+ (R05348, EC 1.1.1.90). Catalysed by aryl-alcohol dehydrogenase: B1NLA3E_14025.
3-Methylbenzyl alcohol => 3-Methylbenzaldehyde. 3-Methylbenzyl alcohol + NAD+ <=> 3-Methylbenzaldehyde + NADH + H+ (R05347, EC 1.1.1.90). Catalysed by aryl-alcohol dehydrogenase: B1NLA3E_14025.
p-Cumate => cis-2,3-Dihydroxy-2,3-dihydro-p-cumate. p-Cumate + Oxygen + NADH + H+ <=> cis-2,3-Dihydroxy-2,3-dihydro-p-cumate + NAD+ (R05247, EC 1.14.12.25). Catalysed by p-cumate 2,3-dioxygenase subunit alpha: B1NLA3E_13995; p-cumate 2,3-dioxygenase subunit beta: B1NLA3E_13990.
cis-2,3-Dihydroxy-2,3-dihydro-p-cumate => 2,3-Dihydroxy-p-cumate. cis-2,3-Dihydroxy-2,3-dihydro-p-cumate + NAD+ <=> 2,3-Dihydroxy-p-cumate + NADH + H+ (R05240, EC 1.3.1.58). Catalysed by 2,3-dihydroxy-2,3-dihydro-p-cumate dehydrogenase: B1NLA3E_14005.
2,3-Dihydroxy-p-cumate => 2-Hydroxy-3-carboxy-6-oxo-7-methylocta-2,4-dienoate. 2,3-Dihydroxy-p-cumate + Oxygen <=> 2-Hydroxy-3-carboxy-6-oxo-7-methylocta-2,4-dienoate (R05248, EC 1.13.11.-). Catalysed by 2,3-dihydroxy-p-cumate/2,3-dihydroxybenzoate 3,4-dioxygenase: B1NLA3E_13985.
2-Oxo-2,3-dihydrofuran-5-acetate => 3-Oxoadipate. 2-Oxo-2,3-dihydrofuran-5-acetate + H2O <=> 3-Oxoadipate (R02991, EC 3.1.1.24). Catalysed by 3-oxoadipate enol-lactonase: B1NLA3E_01840.
Benzyl alcohol => Benzaldehyde. Benzyl alcohol + NAD+ <=> Benzaldehyde + NADH + H+ (R01763, EC 1.1.1.90). Catalysed by aryl-alcohol dehydrogenase: B1NLA3E_14025.
Benzene => Phenol. Benzene + Oxygen + NADH + H+ <=> Phenol + NAD+ + H2O (R10042, EC 1.14.13.244). Catalysed by phenol/toluene 2-monooxygenase (NADH) P3/A3: B1NLA3E_08465; phenol/toluene 2-monooxygenase (NADH) P1/A1: B1NLA3E_08455; phenol/toluene 2-monooxygenase (NADH) P2/A2: B1NLA3E_08460.
Phenol => Catechol. Phenol + Oxygen + NADH + H+ <=> Catechol + NAD+ + H2O (R10043, EC 1.14.13.244). Catalysed by phenol/toluene 2-monooxygenase (NADH) P3/A3: B1NLA3E_08465; phenol/toluene 2-monooxygenase (NADH) P1/A1: B1NLA3E_08455; phenol/toluene 2-monooxygenase (NADH) P2/A2: B1NLA3E_08460.
2-Carboxy-2,5-dihydro-5-oxofuran-2-acetate => 2-Oxo-2,3-dihydrofuran-5-acetate. 2-Carboxy-2,5-dihydro-5-oxofuran-2-acetate <=> 2-Oxo-2,3-dihydrofuran-5-acetate + CO2 (R03470, EC 4.1.1.44). Catalysed by 4-carboxymuconolactone decarboxylase: B1NLA3E_13295, B1NLA3E_13925.
2,3-Dihydroxytoluene => 2-Hydroxy-6-keto-2,4-heptadienoate. 2,3-Dihydroxytoluene + Oxygen <=> 2-Hydroxy-6-keto-2,4-heptadienoate (R04089, EC 1.13.11.2). Catalysed by catechol 2,3-dioxygenase: B1NLA3E_08420, B1NLA3E_09260.
Toluene => o-Cresol. Toluene + Oxygen + NADH + H+ <=> o-Cresol + NAD+ + H2O (R03560, EC 1.14.13.243). Catalysed by phenol/toluene 2-monooxygenase (NADH) P3/A3: B1NLA3E_08465; phenol/toluene 2-monooxygenase (NADH) P1/A1: B1NLA3E_08455; phenol/toluene 2-monooxygenase (NADH) P2/A2: B1NLA3E_08460.
o-Cresol => 2,3-Dihydroxytoluene. o-Cresol + Oxygen + NADH + H+ <=> 2,3-Dihydroxytoluene + NAD+ + H2O (R03608, EC 1.14.13.243). Catalysed by phenol/toluene 2-monooxygenase (NADH) P3/A3: B1NLA3E_08465; phenol/toluene 2-monooxygenase (NADH) P1/A1: B1NLA3E_08455; phenol/toluene 2-monooxygenase (NADH) P2/A2: B1NLA3E_08460.
4-Hydroxyphenylacetate => 3,4-Dihydroxyphenylacetate. 4-Hydroxyphenylacetate + Oxygen + NADH + H+ <=> 3,4-Dihydroxyphenylacetate + NAD+ + H2O (R02698, EC 1.14.14.9). Catalysed by 4-hydroxyphenylacetate 3-monooxygenase: B1NLA3E_10730, B1NLA3E_17945, B1NLA3E_17950.
3-Vinylcatechol => 2-Hydroxy-6-oxoocta-2,4,7-trienoate. 3-Vinylcatechol + Oxygen <=> 2-Hydroxy-6-oxoocta-2,4,7-trienoate (R05404, EC 1.13.11.2). Catalysed by catechol 2,3-dioxygenase: B1NLA3E_08420, B1NLA3E_09260.
2-Hydroxy-6-oxoocta-2,4,7-trienoate => Acrylic acid + 2-Hydroxy-2,4-pentadienoate. 2-Hydroxy-6-oxoocta-2,4,7-trienoate + H2O <=> 2-Hydroxy-2,4-pentadienoate + Acrylic acid (R05362, EC 3.7.1.9). Catalysed by 2-hydroxymuconate-semialdehyde hydrolase: B1NLA3E_01490, B1NLA3E_14010.
1-Hydroxymethylnaphthalene => 1-Naphthaldehyde. 1-Hydroxymethylnaphthalene + NAD+ <=> 1-Naphthaldehyde + NADH + H+ (R06917, EC 1.1.1.1). Catalysed by acetaldehyde dehydrogenase / alcohol dehydrogenase: B1NLA3E_07135, B1NLA3E_09900; alcohol dehydrogenase, propanol-preferring: B1NLA3E_10160.
(2-Naphthyl)methanol => 2-Naphthaldehyde. (2-Naphthyl)methanol + NAD+ <=> 2-Naphthaldehyde + NADH + H+ (R06927, EC 1.1.1.1). Catalysed by acetaldehyde dehydrogenase / alcohol dehydrogenase: B1NLA3E_07135, B1NLA3E_09900; alcohol dehydrogenase, propanol-preferring: B1NLA3E_10160.

[Modules complete in this genome]
Catechol meta-cleavage, catechol => acetyl-CoA / 4-methylcatechol => propanoyl-CoA (M00569)
